# De Novo Triacylglycerol Biosynthesis TG(22:4(7Z,10Z,13Z,16Z)/20:0/20:4(8Z,11Z,14Z,17Z)) (PW175456)

Organism: Rattus norvegicus
Category: Metabolic
Propagated by homology from PW026130

## Reactions among these elements
1. Dihydroxyacetone phosphate + NADH => Glycerol 3-phosphate + NAD; catalyst: Glycerol-3-phosphate dehydrogenase [NAD(+)], cytoplasmic
2. Adrenoyl-CoA + Glycerol 3-phosphate => Coenzyme A + LysoPA(22:4(7Z,10Z,13Z,16Z)/0:0); catalyst: Glycerol-3-phosphate acyltransferase (Gpat2)
3. LysoPA(22:4(7Z,10Z,13Z,16Z)/0:0) + Eicosanoyl-CoA => Coenzyme A + PA(22:4(7Z,10Z,13Z,16Z)/20:0); catalyst: 1-Acyl-sn-glycerol-3-phosphate acyltransferase
4. PA(22:4(7Z,10Z,13Z,16Z)/20:0) + Water => DG(22:4(7Z,10Z,13Z,16Z)/20:0/0:0) + Phosphate; catalyst: Phosphatidate phosphatase
5. DG(22:4(7Z,10Z,13Z,16Z)/20:0/0:0) + Eicosatetraenoyl-CoA => TG(22:4(7Z,10Z,13Z,16Z)/20:0/20:4(8Z,11Z,14Z,17Z)) + Coenzyme A; catalyst: Diacylglycerol O-acyltransferase

## Proteins
Glycerol-3-phosphate dehydrogenase [NAD(+)], cytoplasmic (Gpd1, Q5I0F4)

## Metabolites
Adrenoyl-CoA; Coenzyme A; DG(22:4(7Z,10Z,13Z,16Z)/20:0/0:0); Dihydroxyacetone phosphate; Eicosanoyl-CoA; Eicosatetraenoyl-CoA; Glycerol 3-phosphate; Hydrogen Ion; LysoPA(22:4(7Z,10Z,13Z,16Z)/0:0); NAD; NADH; PA(22:4(7Z,10Z,13Z,16Z)/20:0); Phosphate; TG(22:4(7Z,10Z,13Z,16Z)/20:0/20:4(8Z,11Z,14Z,17Z)); Water

## Summary
A triglyceride (TG, triacylglycerol, TAG, or triacylglyceride) is an ester derived from glycerol and three fatty acids. Triglycerides are the main constituents of body fat in humans and other animals, as well as vegetable fat. They are also present in the blood to enable the bidirectional transference of adipose fat and blood glucose from the liver, and are a major component of human skin oils. (Wikipedia) De novo biosynthesis of triglycerides is also known as the phosphatidic acid pathway, and it is mainly associated with the liver and adipose tissue. All membrane-localized enzymes are coloured dark green in the image. First, dihydroxyacetone phosphate (or glycerone phosphate) from glycolysis is used by the cytosolic enzyme glycerol-3-phosphate dehydrogenase [NAD(+)] to synthesize sn-glycerol 3-phosphate. Second, the mitochondrial outer membrane enzyme glycerol-3-phosphate acyltransferase esterifies an acyl-group to the sn-1 position of sn-glycerol 3-phosphate to form 1-acyl-sn-glycerol 3-phosphate (lysophosphatidic acid or LPA). The next three steps are localized to the endoplasmic reticulum membrane. The enzyme 1-acyl-sn-glycerol-3-phosphate acyltransferase converts LPA into phosphatidic acid (1,2-diacyl-sn-glycerol 3-phosphate) by esterifying an acyl-group to the sn-2 position of the glycerol backbone. Next, magnesium-dependent phosphatidate phosphatase catalyzes the conversion of phosphatidic acid into diacylglycerol. Last, the enzyme diacylglycerol O-acyltransferase synthesizes triacylglycerol from diacylglycerol and a fatty acyl-CoA.